One subsystem of agita_genomic (mishakula-group/Dechloromonas_agitata_GSM), a genome-scale metabolic model of an organism or community that the file does not name: 14 reactions and 11 genes.

reaction | equation | compartment | EC | gene rule | PMID
(S)-malate:NAD+ oxidoreductase (decarboxylating) | NAD-c0 + L-Malate-c0 -> CO2-c0 + Pyruvate-c0 + NADH-c0 | cytosol | 1.1.1.38 | NZ_KI912532_1_1171685_1172851 or NZ_KI912532_1_247494_246328 | - Closed in the default model.
carbonate hydro-lyase (carbon-dioxide-forming) | H+-c0 + H2CO3-c0 <-> H2O-c0 + CO2-c0 | cytosol | 4.2.1.1 | NZ_KI912532_1_15529_14618 and NZ_KI912532_1_21052_19811 | -
phosphate:oxaloacetate carboxy-lyase (adding phosphate;phosphoenolpyruvate-forming) | H2O-c0 + CO2-c0 + Phosphoenolpyruvate-c0 -> Phosphate-c0 + H+-c0 + Oxaloacetate-c0 | cytosol | 4.1.1.31 | NZ_KI912532_1_2830554_2833274 | -
oxaloacetate carboxy-lyase (pyruvate-forming) | H+-c0 + Oxaloacetate-c0 -> CO2-c0 + Pyruvate-c0 | cytosol | 1.1.1.40 | NZ_KI912532_1_1171643_1172845 or NZ_KI912532_1_247539_246334 or NZ_KI912532_1_3464322_3464810 | -
ATP:pyruvate,phosphate phosphotransferase | Phosphate-c0 + Pyruvate-c0 + ATP-c0 -> PPi-c0 + 2 H+-c0 + AMP-c0 + Phosphoenolpyruvate-c0 | cytosol | 2.7.9.1 | - | -
(S)-malate:NAD+ oxidoreductase | NAD-c0 + L-Malate-c0 <-> H+-c0 + NADH-c0 + Oxaloacetate-c0 | cytosol | 1.1.1.37 | NZ_KI912532_1_2234819_2233836 | -
L-Aspartate:2-oxoglutarate aminotransferase | 2-Oxoglutarate-c0 + L-Aspartate-c0 <-> L-Glutamate-c0 + Oxaloacetate-c0 | cytosol | 2.6.1.1, 2.6.1.57, 2.6.1.27 | NZ_KI912532_1_2686672_2685488 | -
L-Alanine:2-oxoglutarate aminotransferase | 2-Oxoglutarate-c0 + L-Alanine-c0 <-> Pyruvate-c0 + L-Glutamate-c0 | cytosol | 2.6.1.2 | NZ_KI912532_1_2812239_2811028 | -
L-Phenylalanine:2-oxoglutarate aminotransferase | 2-Oxoglutarate-c0 + L-Phenylalanine-c0 <-> L-Glutamate-c0 + Phenylpyruvate-c0 | cytosol | 2.6.1.57 | NZ_KI912532_1_2686672_2685488 | -
L-tyrosine:2-oxoglutarate aminotransferase | 2-Oxoglutarate-c0 + L-Tyrosine-c0 <-> L-Glutamate-c0 + p-hydroxyphenylpyruvate-c0 | cytosol | 2.6.1.57 | NZ_KI912532_1_2686672_2685488 | -
L-Cysteine:2-oxoglutarate aminotransferase | 2-Oxoglutarate-c0 + L-Cysteine-c0 <-> L-Glutamate-c0 + Mercaptopyruvate-c0 | cytosol | 2.6.1.1, 2.6.1.57, 2.6.1.27 | NZ_KI912532_1_2686672_2685488 | -
L-cysteate:2-oxoglutarate aminotransferase | 2-Oxoglutarate-c0 + L-Cysteate-c0 <-> L-Glutamate-c0 + 3-Sulfopyruvate-c0 | cytosol | 2.6.1.1, 2.6.1.57, 2.6.1.27 | NZ_KI912532_1_2686672_2685488 | -
3-Sulfino-L-alanine:2-oxoglutarate aminotransferase | 2-Oxoglutarate-c0 + 3-Sulfinoalanine-c0 <-> L-Glutamate-c0 + 3-Sulfinopyruvate | cytosol | 2.6.1.1, 2.6.1.57, 2.6.1.27 | NZ_KI912532_1_2686672_2685488 | -
L-erythro-4-Hydroxyglutamate:2-oxoglutarate aminotransferase | 2-Oxoglutarate-c0 + L-erythro-4-Hydroxyglutamate-c0 <-> L-Glutamate-c0 + (2R)-2-hydroxy-4-oxopentanedioate | cytosol | 2.6.1.1, 2.6.1.57, 2.6.1.27 | NZ_KI912532_1_2686672_2685488 | -

Genes: NZ_KI912532_1_15529_14618, NZ_KI912532_1_21052_19811, NZ_KI912532_1_1171685_1172851, NZ_KI912532_1_247494_246328, NZ_KI912532_1_1171643_1172845, NZ_KI912532_1_247539_246334, NZ_KI912532_1_3464322_3464810, NZ_KI912532_1_2812239_2811028, NZ_KI912532_1_2234819_2233836, NZ_KI912532_1_2830554_2833274, NZ_KI912532_1_2686672_2685488

Subsystem: C4 photosynthetic carbon assimilation cycle, NAD-ME type